One subsystem of HS (PaulineGHG/aucomana), a genome-scale metabolic model of an organism or community that the file does not name: 3 reactions and 9 genes.

reaction | equation | compartment | EC | gene rule | PMID
carbon-monoxide dehydrogenase (ferredoxin) | H2O + 2 an oxidized ferredoxin [iron-sulfur] cluster + carbon monoxide <-> CO2 + 2 a reduced ferredoxin [iron-sulfur] cluster + 2 H+ | cytosol | - | (CP000802_1_3023) or (CP000802_1_0974) | -
propionate kinase | ATP + acetate <-> ADP + acetyl phosphate | cytosol | - | (CP000802_1_3302) or (CP000802_1_2435) or (CP000802_1_1935) | -
phosphate acetyltransferase | phosphate + acetyl-CoA <-> acetyl phosphate + CoA | cytosol | - | (CP000802_1_2576) or (CP000802_1_2436) or (CP000802_1_2581) or (CP000802_1_2680) | -

Genes: CP000802_1_3023, CP000802_1_0974, CP000802_1_3302, CP000802_1_2435, CP000802_1_1935, CP000802_1_2576, CP000802_1_2436, CP000802_1_2581, CP000802_1_2680

Subsystem: methanogenesis from acetate